Lactobacillus delbrueckii subsp. bulgaricus strain Lb1-GS-1 (Tjmoutinho/Lactobacillus): genome-scale metabolic model of Lactobacillus delbrueckii subsp. bulgaricus
File 1585.18.xml in the GitHub repository Tjmoutinho/Lactobacillus.

The model has 934 reactions, 1021 metabolites and 455 genes. Metabolites by compartment: cytosol 932, extracellular 89.
The model file names no subsystems; reactions are grouped by the subsystem or pathway that their identifiers have in BiGG, VMH, KEGG or MetaCyc, so a group may be only a fragment of its pathway.

Subsystems (reactions, genes):
- Reactions with no subsystem: 262, 180
- Transport: 90, 68
- Exchange and demand reactions: 90, 0
- Purine metabolism: 47, 35
- Pyrimidine metabolism: 40, 43
- Glycolysis / Gluconeogenesis: 18, 22
- Fatty acid biosynthesis: 18, 4
- Glycine, serine and threonine metabolism: 17, 21
- Porphyrin and chlorophyll metabolism: 16, 2
- Cysteine and methionine metabolism: 15, 18
- Folate biosynthesis: 12, 7
- Amino sugar and nucleotide sugar metabolism: 12, 10
- One carbon pool by folate: 11, 7
- Pantothenate and CoA biosynthesis: 10, 5
- Nicotinate and nicotinamide metabolism: 10, 8
- Pentose phosphate pathway: 10, 11
- Glycerophospholipid metabolism: 9, 12
- Alanine, aspartate and glutamate metabolism: 9, 9
- Terpenoid backbone biosynthesis: 9, 8
- Peptidoglycan biosynthesis: 7, 5
- Galactose metabolism: 7, 8
- Vitamin B6 metabolism: 7, 6
- Pyruvate metabolism: 7, 16
- Fructose and mannose metabolism: 7, 6
- Naphthalene degradation: 7, 5
- Streptomycin biosynthesis: 6, 9
- Propanoate metabolism: 6, 7
- Primary bile acid biosynthesis: 6, 4
- Fatty acid elongation: 6, 1
- Anthocyanin biosynthesis: 6, 1
- Histidine metabolism: 6, 7
- Ubiquinone and other terpenoid-quinone biosynthesis: 6, 0
- Tryptophan metabolism: 5, 2
- Arginine and proline metabolism: 5, 4
- Pentose and glucuronate interconversions: 5, 5
- Atrazine degradation: 4, 3
- Retinol metabolism: 4, 5
- Glyoxylate and dicarboxylate metabolism: 4, 4
- Valine, leucine and isoleucine degradation: 4, 2
- Lysine biosynthesis: 4, 1
- Thiamine metabolism: 4, 7
- Tyrosine metabolism: 4, 10
- Sphingolipid metabolism: 3, 2
- Starch and sucrose metabolism: 3, 5
- Geraniol degradation: 3, 1
- Chloroalkane and chloroalkene degradation: 3, 5
- Drug metabolism - cytochrome P450: 3, 4
- Glutathione metabolism: 3, 3
- D-Glutamine and D-glutamate metabolism: 3, 2
- Limonene and pinene degradation: 2, 1
- Methane metabolism: 2, 5
- beta-Alanine metabolism: 2, 3
- Phenylalanine, tyrosine and tryptophan biosynthesis: 2, 2
- Ascorbate and aldarate metabolism: 2, 2
- Taurine and hypotaurine metabolism: 2, 2
- Phenylalanine metabolism: 2, 5
- Fatty Acid Degradation: 2, 5
- Steroid biosynthesis: 2, 1
- Riboflavin metabolism: 2, 1
- Carbon fixation in photosynthetic organisms: 2, 2
- Ether lipid metabolism: 2, 1
- superpathway of chorismate metabolism: 2, 1
- Polycyclic aromatic hydrocarbon degradation: 2, 1
- D-Alanine metabolism: 2, 2
- Carotenoid biosynthesis: 2, 3
- Glycerolipid metabolism: 2, 5
- Glycosphingolipid biosynthesis - ganglio series: 2, 2
- Zeatin biosynthesis: 2, 1
- Drug metabolism - other enzymes: 2, 2
- Benzoate degradation: 2, 1
- glycine betaine biosynthesis IV (from glycine): 2, 0
- S-adenosyl-L-methionine cycle I: 1, 2
- homospermidine biosynthesis: 1, 1
- (aminomethyl)phosphonate degradation: 1, 1
- Tropane, piperidine and pyridine alkaloid biosynthesis: 1, 1
- Phosphonate and phosphinate metabolism: 1, 1
- pyruvate fermentation to opines: 1, 1
- poly(ribitol phosphate) wall teichoic acid biosynthesis I (B. subtilis): 1, 1
- fructan biosynthesis: 1, 1
- glycerol degradation I: 1, 1
- citrate lyase activation: 1, 1
- Clavulanic acid biosynthesis: 1, 1
- Synthesis and degradation of ketone bodies: 1, 1
- succinoglycan biosynthesis: 1, 2
- Lysine degradation: 1, 0
- Flavone and flavonol biosynthesis: 1, 1
- Butanoate metabolism: 1, 1
- rubber biosynthesis: 1, 1
- Nitrogen metabolism: 1, 1
- sophoraflavanone G biosynthesis: 1, 1
- heterolactic fermentation: 1, 1
- ATP biosynthesis: 1, 5
- Citrate cycle (TCA cycle): 1, 1
- Lipopolysaccharide biosynthesis: 1, 1
- superpathway of methylglyoxal degradation: 1, 3
- lactose degradation II: 1, 1
- Cyanoamino acid metabolism: 1, 1
- Metabolism of xenobiotics by cytochrome P450: 1, 4
- L-methionine salvage from L-homocysteine: 1, 3
- L-lysine biosynthesis V: 1, 1
- C5-Branched dibasic acid metabolism: 1, 1
- sedoheptulose bisphosphate bypass: 1, 4
- pentose phosphate pathway (oxidative branch) I: 1, 1
- 2'-deoxymugineic acid phytosiderophore biosynthesis: 1, 1
- trehalose biosynthesis I: 1, 0
- L-leucine degradation I: 1, 0
- L-isoleucine degradation I: 1, 0
- enterobacterial common antigen biosynthesis: 1, 0

Biomass reaction GramPositiveBiomass auto biomass: 41.2914 ATP + 0.00793966 NAD + 0.00793966 NADP + 0.00793966 CoA + 0.00793966 FAD + 0.00793966 Pyridoxal phosphate + 0.00793966 S-Adenosyl-L-methionine + 0.261005 L-Glutamate + 0.00793966 Heme + 0.00793966 Mn2+ + 0.409331 Glycine + 0.00793966 Zn2+ + 0.267561 L-Alanine + 0.0424026 GTP + 0.323695 L-Lysine + 0.148326 L-Aspartate + 0.00793966 GSH + 0.00793966 Sulfate + 0.193398 L-Arginine + 0.0261242 CTP + 0.261005 L-Glutamine + 0.216753 L-Serine + 0.00793966 TPP + 0.00793966 Cu2+ + 0.113498 L-Methionine + 0.0282247 UTP + 0.00793966 Ca2+ + 0.0544956 L-Tryptophan + 0.176189 L-Phenylalanine + 41.257 H+ + 0.11104 L-Tyrosine + 0.056954 L-Cysteine + 0.00793966 Tetrahydrofolate + 0.00793966 Cl- + 0.34746 L-Leucine + 0.0134851 dATP + 0.00793966 Putrescine + 0.0819482 L-Histidine + 0.161028 L-Proline + 0.148326 L-Asparagine + 0.00793966 Co2+ + 0.307716 L-Valine + 0.186842 L-Threonine + 0.00793966 Calomide + 0.00793966 10-Formyltetrahydrofolate + 0.00793966 K+ + 0.00793966 Riboflavin + 0.0133883 dGTP + 0.00793966 Mg + 0.00793966 Spermidine + 0.270429 L-Isoleucine + 0.00793966 5-Methyltetrahydrofolate + 0.0133883 dCTP + 0.0134851 TTP + 0.00793966 Siroheme + 0.00180606 Bactoprenyl diphosphate + 0.00793966 Fe2+ + 0.00793966 fe3 + 0.00180606 tcam + 0.00793966 ACP + 0.00793966 2-Demethylmenaquinone 8 + 0.00793966 Menaquinone 8 + 0.00858713 phosphatidylethanolamine dioctadecanoyl + 0.00858713 Phosphatidylglycerol dioctadecanoyl + 0.00793966 Ubiquinone-8 + 0.00180606 Peptidoglycan polymer (n subunits) + 0.00180606 glycerol teichoic acid (n=45), linked, unsubstituted + 0.00180606 glycerol teichoic acid (n=45), linked, D-ala substituted + 0.00180606 glycerol teichoic acid (n=45), linked, glucose substituted + 0.00858713 Diisoheptadecanoylphosphatidylethanolamine + 0.00858713 Dianteisoheptadecanoylphosphatidylethanolamine + 0.00858713 Diisoheptadecanoylphosphatidylglycerol + 0.00858713 Dianteisoheptadecanoylphosphatidylglycerol + 0.00180606 Stearoyllipoteichoic acid (n=24), linked, unsubstituted + 0.00180606 Isoheptadecanoyllipoteichoic acid (n=24), linked, unsubstituted + 0.00180606 Anteisoheptadecanoyllipoteichoic acid (n=24), linked, unsubstituted + 0.00180606 Stearoyllipoteichoic acid (n=24), linked, glucose substituted + 0.00180606 Isoheptadecanoyllipoteichoic acid (n=24), linked, glucose substituted + 0.00180606 Anteisoheptadecanoyllipoteichoic acid (n=24), linked, glucose substituted + 0.00180606 Stearoyllipoteichoic acid (n=24), linked, N-acetyl-D-glucosamine + 0.00180606 Isoheptadecanoyllipoteichoic acid (n=24), linked, N-acetyl-D-glucosamine + 0.00180606 Anteisoheptadecanoyllipoteichoic acid (n=24), linked, N-acetyl-D-glucosamine + 0.00180606 Stearoyllipoteichoic acid (n=24), linked, D-alanine substituted + 0.00180606 Isoheptadecanoyllipoteichoic acid (n=24), linked, D-alanine substituted + 0.00180606 Anteisoheptadecanoyllipoteichoic acid (n=24), linked, D-alanine substituted + 0.00858713 Stearoylcardiolipin (B. subtilis) + 0.00858713 Isoheptadecanoylcardiolipin (B. subtilis) + 0.00858713 Anteisoheptadecanoylcardiolipin (B. subtilis) + Protein biosynthesis + DNA replication + RNA transcription => 45.354 H2O + 41.257 ADP + 41.2491 Phosphate + 0.184893 PPi + 0.00793966 Dimethylbenzimidazole + 0.00793966 Cobinamide + Biomass + 0.00793966 apo-ACP + 0.00722423 Peptidoglycan polymer (n-1 subunits)